Pathway: Nitrogen metabolism - Bacillus cereus FT9
KEGG pathway bcef00910
Organism: Bacillus cereus FT9 (Prokaryotes > Bacteria > Bacilli > Bacillus)
The steps and any description are KEGG's general ones. This genome's genes are matched to them by orthology.
Class: Metabolism > Energy metabolism

The biological process of the nitrogen cycle is a complex interplay among different microorganisms catalyzing different reactions, where nitrogen is found in various oxidation states ranging from +5 in nitrate to -3 in ammonia. The core nitrogen cycle involves four reduction pathways and two oxidation pathways. Nitrogen fixation is the process of reducing atmospheric molecular nitrogen to ammonia, a biologically useful reduced form incorporated into amino acids and other vital compounds. The ability of fixing atmospheric nitrogen by the nitrogenase enzyme complex is present in restricted prokaryotes (diazotrophs). The other reduction pathways are assimilatory nitrate reduction and dissimilatory nitrate reduction both for conversion to ammonia, and denitrification. Denitrification is a respiration in which nitrate or nitrite is reduced as a terminal electron acceptor under low oxygen or anoxic conditions, producing gaseous nitrogen compounds (N2, NO and N2O) to the atmosphere. The two oxidation pathways are nitrification and anaerobic ammonium oxidation (anammox). Nitrification is the oxidation of ammonia (NH3) with oxygen into nitrite followed by the oxidation of nitrite into nitrate. The first step is performed by ammonia-oxidizing microorganisms (e.g., Nitrosomonas and Nitrosococcus) and the second step by nitrite-oxidizing microorganisms (e.g., Nitrobacter). Anammox is a biochemical process of oxidizing ammonium (NH4+) into dinitrogen gas (N2) using nitrite as an electron acceptor. It occurs in the anammoxosome, a membrane bound compartment inside the cytoplasm, of anammox bacteria (e.g., Planctomycetes).

Reactions:
  Nitrite => Ammonia. Ammonia + 2 H2O + 6 Oxidized ferredoxin <=> Nitrite + 6 Reduced ferredoxin + 6 H+ (R00790, EC 1.7.7.1). Catalysed by ferredoxin-nitrite reductase: BcrFT9_01207.
  Carbamoyl phosphate => Carbamate. ATP + Carbamate <=> ADP + Carbamoyl phosphate (R01395, EC 2.7.2.2). Catalysed by carbamate kinase: BcrFT9_00401.
  Ammonia => L-Glutamine. ATP + L-Glutamate + Ammonia <=> ADP + Orthophosphate + L-Glutamine (R00253, EC 6.3.1.2). Catalysed by glutamine synthetase: BcrFT9_02841.
  L-Glutamate <=> Ammonia. L-Glutamate + NAD+ + H2O <=> 2-Oxoglutarate + Ammonia + NADH + H+ (R00243, EC 1.4.1.2). Catalysed by glutamate dehydrogenase: BcrFT9_01270.
  L-Glutamate <=> Ammonia. L-Glutamate + NADP+ + H2O <=> 2-Oxoglutarate + Ammonia + NADPH + H+ (R00248, EC 1.4.1.13). Catalysed by glutamate synthase (NADPH) large chain: BcrFT9_00487.
  L-Glutamine => L-Glutamate. 2 L-Glutamate + NADP+ <=> L-Glutamine + 2-Oxoglutarate + NADPH + H+ (R00114, EC 1.4.1.13). Catalysed by glutamate synthase (NADPH) large chain: BcrFT9_00487.
  CO2 => HCO3-. HCO3- + H+ <=> CO2 + H2O (R10092, EC 4.2.1.1). Catalysed by carbonic anhydrase: BcrFT9_03814.
  2-Nitropropane => Nitrite. Ethylnitronate + Oxygen + Reduced FMN <=> Acetaldehyde + Nitrite + FMN + H2O (R00025, EC 1.13.12.16). Catalysed by nitronate monooxygenase: BcrFT9_01157.
